mba_model (PhysiCelldFBA/dfba_sbml_models): Threonine and Lysine Metabolism
Organism: an organism or community that the file does not name
14 reactions and 14 genes.

1. dihydrodipicolinate synthase
   L-Aspartate-4-semialdehyde + Pyruvate ⇌ 2-3-Dihydrodipicolinate + 2 H2O  (cytoplasm)
   Genes: Mbar_A1150

2. dihydrodipicolinate reductase NADPH, EC 1.3.1.26
   2-3-Dihydrodipicolinate + H + Nicotinamide-adenine-dinucleotide-phosphate--reduced → Nicotinamide-adenine-dinucleotide-phosphate + 2-3-4-5-Tetrahydrodipicolinate  (cytoplasm)
   Genes: Mbar_A1151

3. LL-diaminopimelate aminotransferase
   L-Glutamate + H2O + 2-3-4-5-Tetrahydrodipicolinate → 2-Oxoglutarate + LL-2,6-Diaminoheptanedioate  (cytoplasm)
   Genes: Mbar_A2605

4. diaminopimelate epimerase, EC 5.1.1.7
   LL-2,6-Diaminoheptanedioate ⇌ meso-2-6-Diaminoheptanedioate  (cytoplasm)

5. diaminopimelate decarboxylase, EC 4.1.1.20
   meso-2-6-Diaminoheptanedioate + H → CO2 + L-Lysine  (cytoplasm)
   Genes: Mbar_A1641

6. lysine 2 3 aminomutase, EC 5.4.3.2
   L-Lysine ⇌ 3S-3-6-Diaminohexanoate  (cytoplasm)
   Genes: Mbar_A0670

7. beta lysine acetyltransferase
   3S-3-6-Diaminohexanoate + Acetyl-CoA → Coenzyme-A + H + N-epsilon-acetyl-beta-lysine  (cytoplasm)
   Genes: Mbar_A0671

8. Lysyl tRNA synthetase, EC 6.1.1.6
   ATP + L-Lysine + tRNA-Lys → AMP + L-Lysine-tRNA-Lys + Diphosphate  (cytoplasm)
   Genes: Mbar_A1507 or Mbar_A1667

9. homocitrate synthase
   Acetyl-CoA + 2-Oxoglutarate + H2O → Coenzyme-A + H + 2-Hydroxybutane-1-2-4-tricarboxylate  (cytoplasm)
   Genes: Mbar_A2268 or Mbar_A2269

10. dihydrodipicolinate reductase NADH
   2-3-Dihydrodipicolinate + H + Nicotinamide-adenine-dinucleotide--reduced → Nicotinamide-adenine-dinucleotide + 2-3-4-5-Tetrahydrodipicolinate  (cytoplasm)
   Genes: Mbar_A1151

11. homoserine kinase, EC 2.7.1.39
   ATP + L-Homoserine → ADP + H + O-Phospho-L-homoserine  (cytoplasm)

12. threonine synthase, EC 4.2.3.1
   H2O + O-Phospho-L-homoserine → Phosphate + L-Threonine  (cytoplasm)
   Genes: Mbar_A2049 or Mbar_A3541

13. Threonine Aldolase
   L-Threonine ⇌ Acetaldehyde + Glycine  (cytoplasm)
   Genes: Mbar_A2316

14. Threonyl tRNA synthetase, EC 6.1.1.3
   ATP + L-Threonine + tRNA-Thr → AMP + Diphosphate + L-Threonyl-tRNA-Thr  (cytoplasm)
   Genes: Mbar_A2945

Genes: Mbar_A0671, Mbar_A1641, Mbar_A1151, Mbar_A1150, Mbar_A2268, Mbar_A2269, Mbar_A0670, Mbar_A1507, Mbar_A1667, Mbar_A2316, Mbar_A2049, Mbar_A3541, Mbar_A2945, Mbar_A2605